Path2Models BMID000000142270: Starch and sucrose metabolism
Organism: Mycoplasma gallisepticum NY01_2001.047-5-1P
3 reactions and 2 genes.
The model assigns no subsystems; reactions are grouped by the KEGG pathway of their KEGG reaction, so a group may be only a fragment of its pathway. Arrows are two-way because the pipeline did not curate directions.

1. alpha-D-Glucose 6-phosphate ketol-isomerase (MNXR35757_i), EC 5.3.1.9
   beta-D-fructofuranose 6-phosphate(2-) ⇌ alpha-D-glucose 6-phosphate(2-)  (intracellular)
   Genes: HFMG01NYA_4949
   KEGG R02740

2. R02780 (MNXR15148_i), EC 2.7.1.69
   2 H(+) + alpha,alpha-trehalose 6-phosphate(2-) + Protein histidine ⇌ alpha,alpha-trehalose + Protein N(pi)-phospho-L-histidine  (intracellular)
   Genes: HFMG01NYA_0997
   KEGG R02780, R06229

3. Protein-N(pai)-phosphohistidine:sugar N(pai)-phosphotransferase (MNXR15560_i), EC 2.7.1.69
   2 H(+) + maltose 6'-phosphate(2-) + Protein histidine ⇌ maltose + Protein N(pi)-phospho-L-histidine  (intracellular)
   Genes: HFMG01NYA_0997
   KEGG R04111, R06236